glycolysis in Arabidopsis thaliana
Subsystem of ArabidopsisCoreModel (emilpaulitz/PCM), a genome-scale metabolic model of Arabidopsis thaliana. It holds 3 reactions and 14 genes.

1. GAP dehydrogenase (GAPDH3_c), EC 1.2.1.9
   D-Glyceraldehyde 3-phosphate + H2O + NADP+ -> H+ + (R)-3-phosphoglycerate + NADPH  (cytosol)
   Genes: ALDH11A3

2. 6-Phosphofructokinase (F6PK1_c), EC 2.7.1.11
   ATP + D-Fructose 6-phosphate -> ADP + H+ + D-Fructose 1,6-bisphosphate  (cytosol)
   Genes: PFK1 or PFK2 or PFK3 or PFK6 or PFK7

3. Pyr kinase (PyrK_c), EC 2.7.1.40
   ADP + H+ + Phosphoenolpyruvate -> ATP + Pyruvate  (cytosol)
   Genes: AT3G04050 or AT5G08570 or AT3G25960 or AT2G36580 or AT3G55650 or AT3G55810 or AT5G63680 or AT3G52990

Genes: ALDH11A3, PFK1, PFK2, PFK3, PFK6, PFK7, AT3G04050, AT5G08570, AT3G25960, AT2G36580, AT3G55650, AT3G55810, AT5G63680, AT3G52990